One subsystem of finalModels (diCenzo-GC/S_meliloti_pSymA_swapping), a genome-scale metabolic model of an organism or community that the file does not name: 4 reactions and 5 genes.
The model file names no subsystems; reactions are grouped by the subsystem or pathway that their identifiers have in BiGG, VMH, KEGG or MetaCyc, so a group may be only a fragment of its pathway.

1. Biotin:CoA ligase (AMP-forming), EC 6.2.1.11, 6.3.4.10, 6.3.4.11
   PPi + Biotinyl-5-AMP <-> BIOT + H+ + ATP  (cytosol)
   Genes: smc01928 or smc01928

2. 6-Carboxyhexanoyl-CoA:L-alanine C-carboxyhexanoyltransferase, EC 2.3.1.47
   H+ + L-Alanine + Pimeloyl-CoA -> CoA + CO2 + 8-Amino-7-oxononanoate  (cytosol)
   Genes: smc02272 or smc02272

3. S-Adenosyl-L-methionine:8-amino-7-oxononanoate aminotransferase, EC 2.6.1.62
   S-Adenosyl-L-methionine + 8-Amino-7-oxononanoate <-> S-Adenosyl-4-methylthio-2-oxobutanoate + 7-8-Diaminononanoate  (cytosol)
   Genes: (Annotated_BL225C.CDS.13006 or Annotated_BL225C.CDS.10624) or ((smb20379))

4. Biotinyl-5'-AMP:apo-[carboxylase] ligase (AMP-forming), EC 6.3.4.10, 6.3.4.11, 6.3.4.15
   Biotinyl-5-AMP -> Holo-[carboxylase] + AMP  (cytosol)
   Genes: smc01928 or smc01928

Genes: smc01928, smc02272, Annotated_BL225C.CDS.13006, Annotated_BL225C.CDS.10624, smb20379

Subsystem: Biotin metabolism